Chloroalkane and chloroalkene degradation in Clostridium perfringens
Subsystem of 1502.338 (emmamglass/Bacterial_Pathogens_GENRE_Database), a genome-scale metabolic model of Clostridium perfringens. It holds 7 reactions and 7 genes.
The model file names no subsystems; reactions are grouped by the subsystem or pathway that their identifiers have in BiGG, VMH, KEGG or MetaCyc, so a group may be only a fragment of its pathway.
Gene identifiers with a prefix, such as dia:Dtpsy_1592, appear to be sequence matches in KEGG and can belong to other species.

1. cis-1,3-Dichloropropene chlorohydrolase (rxn03669_c), EC 3.8.1.5
   cis-1,3-Dichloropropene + H2O <=> H+ + Cl- + cis-3-Chloro-2-propene-1-ol  (cytosol)
   Genes: dia:Dtpsy_1592

2. 1,2-Dichloroethane halidohydrolase (rxn03596_c), EC 3.8.1.5
   Dutch liquid + H2O <=> 2-Chloroethanol + H+ + Cl-  (cytosol)
   Genes: dia:Dtpsy_1592

3. trans-1,3-Dichloropropene chlorohydrolase (rxn03668_c), EC 3.8.1.5
   trans-1,3-Dichloropropene + H2O <=> trans-3-Chloro-2-propene-1-ol + H+ + Cl-  (cytosol)
   Genes: dia:Dtpsy_1592

4. cis-3-Chloro-2-propene-1-ol:NAD+ oxidoreductase (rxn14089_c), EC 1.1.1.1
   cis-3-Chloro-2-propene-1-ol + NAD <=> cis-3-Chloroallyl aldehyde + NADH + H+  (cytosol)
   Genes: cpe:CPE2531 or cpr:CPR_0442 or sgp:SpiGrapes_1472 or gao:A2G06_10135

5. rxn06890 (rxn06890_c), EC 1.2.1.3
   H2O + cis-3-Chloroallyl aldehyde => cis-3-Chloroacrylic acid + 3 H+  (cytosol)
   Genes: cpf:CPF_2610

6. Reduced Ferredoxin:Acetylene Oxidoreductase (Atp-Hydrolysing) (rxn06926_c), EC 1.18.6.1
   Ethyne + H2O + ATP + H+ + Reducedferredoxin <=> Ethylene + ADP + Phosphate + Oxidizedferredoxin  (cytosol)
   Genes: metf:CFE53_03355

7. Chloroacetaldehyde:NAD+ oxidoreductase (rxn03598_c), EC 1.2.1.-, 1.2.1.3
   2-Chloroethanal + H2O + NAD <=> Chloroacetic acid + NADH + 2 H+  (cytosol)
   Genes: cpf:CPF_2610

Genes: cpe:CPE2531, cpr:CPR_0442, sgp:SpiGrapes_1472, gao:A2G06_10135, dia:Dtpsy_1592, metf:CFE53_03355, cpf:CPF_2610